Carnitine biosynthesis in an organism or community that the file does not name
Subsystem of Model Exported from COBRA Toolbox (WalhoutLab/eFPA), a genome-scale metabolic model of an organism or community that the file does not name. It holds 7 reactions and 29 genes.

1. RM03451, EC 1.14.11.8
   2-Oxoglutarate + O2 + N6,N6,N6-Trimethyl-L-lysine -> Succinate + CO2 + 3-Hydroxy-N6,N6,N6-trimethyl-L-lysine  (mitochondrion)
   Genes: gbh-2

2. RC03284, EC 4.1.2.-
   3-Hydroxy-N6,N6,N6-trimethyl-L-lysine -> Glycine + 4-Trimethylammoniobutanal  (cytoplasm)
   Genes: unknown gene

3. RC03283, EC 1.2.1.3, 1.2.1.47
   NAD+ + H2O + 4-Trimethylammoniobutanal -> 2 H+ + NADH + 4-Trimethylammoniobutanoate  (cytoplasm)
   Genes: alh-2 or alh-4 or alh-11 or alh-12

4. RC02397, EC 1.14.11.1
   2-Oxoglutarate + O2 + 4-Trimethylammoniobutanoate -> CO2 + Succinate + L-Carnitine  (cytoplasm)
   Genes: gbh-1

5. RCC0159
   L-Lysine + Random peptide (special aminoacid carrier) -> H2O + Peptidyl-L-lysine  (cytoplasm)
   Genes: NA

6. RCC0177, EC 2.1.1.43
   Peptidyl-L-lysine + 3 S-Adenosyl-L-methionine -> 3 H+ + Protein N6,N6,N6-trimethyl-L-lysine + 3 S-Adenosyl-L-homocysteine  (cytoplasm)
   Genes: set-16 or lin-59 or met-1 or set-12 or set-2 or met-2 or set-11 or mes-2 or set-23 or dot-1.1 or dot-1.2 or dot-1.3 or dot-1.4 or dot-1.5 or set-4 or set-1 or set-13 or set-15 or set-21 or set-32 or set-33 or set-6

7. RC04313, EC 3.4.-.-
   H2O + Protein N6,N6,N6-trimethyl-L-lysine -> Random peptide (special aminoacid carrier) + N6,N6,N6-Trimethyl-L-lysine  (cytoplasm)
   Genes: unknown gene

Genes: alh-2, alh-4, alh-11, alh-12, gbh-1, NA, set-16, lin-59, met-1, set-12, set-2, met-2, set-11, mes-2, set-23, dot-1.1, dot-1.2, dot-1.3, dot-1.4, dot-1.5, set-4, set-1, set-13, set-15, set-21, set-32, set-33, set-6, gbh-2